PR_SR_Cellulose (itsamit/BovineGut): Taurine and hypotaurine metabolism
Organism: an organism or community that the file does not name
5 reactions and 5 genes.
The model file names no subsystems; reactions are grouped by the subsystem or pathway that their identifiers have in BiGG, VMH, KEGG or MetaCyc, so a group may be only a fragment of its pathway.

1. 3 Sulfo L alanine carboxy lyase taurine forming, EC 4.1.1.-, 4.1.1.15, 4.1.1.29
   L-Cysteate + H+ <-> CO2 + Taurine  (c0sr)
   Genes: fig|6666666.1104745.peg.694 or fig|6666666.1104745.peg.1553

2. Taurine:2-oxoglutarate aminotransferase, EC 2.6.1.55
   2-Oxoglutarate + Taurine <-> Sulfoacetaldehyde + L-Glutamate  (c0sr)
   Genes: fig|6666666.1104745.peg.1816

3. acetyl CoA phosphate acetyltransferase, EC 2.3.1.8
   Phosphate + Acetyl-CoA <-> CoA + Acetylphosphate  (c0pr)
   Genes: fig|6666666.670881.peg.2371

4. ATP:acetate phosphotransferase, EC 2.7.2.1, 2.7.2.15
   Acetylphosphate + ADP -> ATP + Acetate  (c0pr)
   Genes: fig|6666666.670881.peg.2370

5. Taurine:2-oxoglutarate aminotransferase, EC 2.6.1.55
   2-Oxoglutarate + Taurine <-> Sulfoacetaldehyde + L-Glutamate  (c0pr)